One subsystem of 1953131.0 (lanl/friendlyNets), a genome-scale metabolic model of Armatimonadetes bacterium UBA1398: 13 reactions and 14 genes.
The model file names no subsystems; reactions are grouped by the subsystem or pathway that their identifiers have in BiGG, VMH, KEGG or MetaCyc, so a group may be only a fragment of its pathway.

reaction | equation | compartment | EC | gene rule | PMID
ATP:L-aspartate 4-phosphotransferase | ATP + L-Aspartate <-> 4-Phospho-L-aspartate + ADP | cytosol | 2.7.2.4 | MCX8052701.1 | -
L-Aspartate-4-semialdehyde:NADP+ oxidoreductase (phosphorylating) | NADPH + H+ + 4-Phospho-L-aspartate -> NADP + Phosphate + L-Aspartate4-semialdehyde | cytosol | 1.2.1.11 | MCX8053223.1 | -
L-Homoserine:NAD+ oxidoreductase | L-Homoserine + NAD <-> NADH + H+ + L-Aspartate4-semialdehyde | cytosol | 1.1.1.3 | MCX8052265.1 | -
L-Homoserine:NADP+ oxidoreductase | NADP + L-Homoserine <-> NADPH + H+ + L-Aspartate4-semialdehyde | cytosol | 1.1.1.3 | MCX8052265.1 | -
3-Phospho-D-glycerate:NAD+ 2-oxidoreductase | NAD + 3-Phosphoglycerate <-> 3-Phosphonooxypyruvate + NADH + H+ | cytosol | 1.1.1.95 | MCX8052589.1 or MCX8053683.1 or MCX8054020.1 or MCX8053920.1 or MCX8053212.1 | -
L-Allothreonine acetaldehyde-lyase | L-Allothreonine <-> Glycine + Acetaldehyde | cytosol | 4.1.2.48, 4.1.2.49, 4.1.2.5 | MCX8052299.1 | -
5,10-Methylenetetrahydrofolate:glycine hydroxymethyltransferase | H2O + Glycine + 5-10-Methylenetetrahydrofolate <-> Tetrahydrofolate + L-Serine | cytosol | 2.1.2.1 | MCX8053067.1 | -
L-serine hydro-lyase [adding 1-C-(indol-3-yl)glycerol 3-phosphate; L-tryptophan and glyceraldehyde-3-phosphate-forming] | L-Serine + Indoleglycerol phosphate -> H2O + L-Tryptophan + Glyceraldehyde3-phosphate | cytosol | 4.2.1.20 | MCX8053790.1 | -
L-threonine acetaldehyde-lyase (glycine-forming) | L-Threonine <-> Glycine + Acetaldehyde | cytosol | 4.1.2.5 | MCX8052299.1 | -
choline dehydrogenase | NAD + Choline <-> Betaine aldehyde + NADH + H+ | cytosol | 1.1.1.1 | MCX8053592.1 or MCX8052982.1 | -
ATP:L-homoserine O-phosphotransferase | ATP + L-Homoserine -> ADP + H+ + O-Phospho-L-homoserine | cytosol | 2.7.1.39 | - | -
O-phospho-L-homoserine phosphate-lyase (adding water;L-threonine-forming) | O-Phospho-L-homoserine + H2O -> Phosphate + L-Threonine | cytosol | 4.2.3.1, 4.2.99.2 | MCX8052264.1 | -
S-Adenosyl-L-methionine:glycine N-methyltransferase | S-Adenosyl-homocysteine + H+ + Sarcosine -> S-Adenosyl-L-methionine + Glycine | cytosol | 2.1.1.156, 2.1.1.162, 2.1.1.20 | - | -

Subsystem: Glycine, serine and threonine metabolism